One subsystem of KBase model GCF_000007045.1, a genome-scale metabolic model of Streptococcus pneumoniae R6: 3 reactions and 3 genes.
The model file names no subsystems; reactions are grouped by the subsystem or pathway that their identifiers have in BiGG, VMH, KEGG or MetaCyc, so a group may be only a fragment of its pathway.

reaction | equation | compartment | EC | gene rule | PMID
L-cysteinylglycine dipeptidase | H2O + Cys-Gly <=> Glycine + L-Cysteine | cytosol | 3.4.11.1, 3.4.11.2, 3.4.11.23 | spr0992 or spr0172 | -
glutathione gamma-glutamylaminopeptidase | L-Glutamate + Cys-Gly => H2O + GSH | cytosol | 2.3.2.2, 3.4.19.13 | - | -
glutathione:NADP+ oxidoreductase | NADP + 2 GSH <=> NADPH + H+ + Oxidized glutathione | cytosol | 1.6.4.2, 1.8.1.7 | spr0692 | -

Subsystem: Glutathione metabolism